Histidine metabolism in Sphingobium sp. SYK-6
Subsystem of Path2Models BMID000000140477, a genome-scale metabolic model of Sphingobium sp. SYK-6. It holds 18 reactions and 32 genes.
The model assigns no subsystems; reactions are grouped by the KEGG pathway of their KEGG reaction, so a group may be only a fragment of its pathway. Arrows are two-way because the pipeline did not curate directions.

reaction | equation | compartment | EC | gene rule | PMID
1-(5-phospho-D-ribosyl)-ATP:diphosphate phospho-alpha-D-ribosyl-transferase | ATP + 5-phosphoribosyl diphosphate ⇌ diphosphate(3-) + 1-(5-phospho-D-ribosyl)-ATP | intracellular | 2.4.2.17 | SLG_01260 or SLG_35210 or MetaCyc_GI2Q_127_MONOMER or MetaCyc_GI2Q_3570_MONOMER | -
Phosphoribosyl-ATP pyrophosphohydrolase | H(+) + diphosphate(3-) + 1-(5-phosphoribosyl)-5'-AMP ⇌ 1-(5-phospho-D-ribosyl)-ATP + H2O | intracellular | 3.6.1.31 | SLG_02590 or MetaCyc_GI2Q_260_MONOMER | -
5-Amino-2-oxopentanoate:2-oxoglutarate aminotransferase | 3-(imidazol-4-yl)-2-oxopropyl phosphate(2-) + L-glutamate ⇌ L-histidinol phosphate(1-) + 2-oxoglutarate | intracellular | 2.6.1.9 | SLG_02130 or SLG_04260 or MetaCyc_GI2Q_214_MONOMER | -
R00270 | H(+) + H2O + 4-oxoglutaramate ⇌ H(+) + NH4(+) + 2-oxoglutarate | intracellular | - | - | -
N-Formimino-L-glutamate iminohydrolase | H2O + N-formimidoyl-L-glutamate(1-) ⇌ N-formyl-L-glutamate(2-) + NH4(+) | intracellular | 3.5.3.13 | - | -
N-Formyl-L-glutamate amidohydrolase | formate + L-glutamate ⇌ N-formyl-L-glutamate(2-) + H2O | intracellular | 3.5.1.68 | MetaCyc_GI2Q_2489_MONOMER or MetaCyc_GI2Q_2941_MONOMER | -
L-histidine ammonia-lyase (urocanate-forming) | NH4(+) + trans-urocanate ⇌ L-histidine zwitterion | intracellular | 4.3.1.3 | - | -
L-histidinal:NAD+ oxidoreductase | H2O + L-histidinal + NAD(+) ⇌ 2 H(+) + NADH(2-) + L-histidine zwitterion | intracellular | 1.1.1.23 | SLG_35200 or MetaCyc_GI2Q_3569_MONOMER | -
L-Histidinol:NAD+ oxidoreductase | H(+) + NADH(2-) + L-histidinal ⇌ L-histidinol(1+) + NAD(+) | intracellular | 1.1.1.23 | SLG_35200 or MetaCyc_GI2Q_3569_MONOMER | -
L-Histidinol-phosphate phosphohydrolase | L-histidinol(1+) + phosphate ⇌ L-histidinol phosphate(1-) + H2O | intracellular | 3.1.3.15 | MetaCyc_GI2Q_255_MONOMER | -
Imidazole acetaldehyde:NAD+ oxidoreductase | 2 H(+) + NADH(2-) + imidazole-4-acetate ⇌ imidazole-4-acetaldehyde + H2O + NAD(+) | intracellular | 1.2.1.3 | MetaCyc_GI2Q_4039_MONOMER or MetaCyc_GI2Q_732_MONOMER or MetaCyc_GI2Q_767_MONOMER or MetaCyc_GI2Q_947_MONOMER or MetaCyc_GI2Q_958_MONOMER or MetaCyc_GI2Q_1150_MONOMER or MetaCyc_GI2Q_1211_MONOMER or MetaCyc_GI2Q_2761_MONOMER or MetaCyc_GI2Q_2872_MONOMER | -
D-erythro-1-(Imidazol-4-yl)glycerol 3-phosphate hydro-lyase | 3-(imidazol-4-yl)-2-oxopropyl phosphate(2-) + H2O ⇌ D-erythro-1-(imidazol-4-yl)glycerol 3-phosphate(2-) | intracellular | 4.2.1.19 | SLG_02540 or MetaCyc_GI2Q_255_MONOMER | -
R04558 | H(+) + D-erythro-1-(imidazol-4-yl)glycerol 3-phosphate(2-) + 5-amino-1-(5-phospho-D-ribosyl)imidazole-4-carboxamide(2-) + L-glutamate ⇌ 5-[(5-phospho-1-deoxy-D-ribulos-1-ylimino)methylamino]-1-(5-phospho-D-ribosyl)imidazole-4-carboxamide + L-glutamine zwitterion | intracellular | 2.4.2.-, 4.1.3.- | SLG_02570 or SLG_02550 or MetaCyc_GI2Q_256_MONOMER or MetaCyc_GI2Q_258_MONOMER | -
N-(5'-Phospho-D-ribosylformimino)-5-amino-1- (5''-phospho-D-ribosyl)-4-imidazolecarboxamide ketol-isomerase | 1-(5-phospho-D-ribosyl)-5-[(5-phospho-D-ribosylamino)methylideneamino]imidazole-4-carboxamide(4-) ⇌ 5-[(5-phospho-1-deoxy-D-ribulos-1-ylimino)methylamino]-1-(5-phospho-D-ribosyl)imidazole-4-carboxamide | intracellular | 5.3.1.16 | SLG_02560 or MetaCyc_GI2Q_257_MONOMER | -
1-(5-phospho-D-ribosyl)-AMP 1,6-hydrolase | 1-(5-phospho-D-ribosyl)-5-[(5-phospho-D-ribosylamino)methylideneamino]imidazole-4-carboxamide(4-) ⇌ 1-(5-phosphoribosyl)-5'-AMP + H2O | intracellular | 3.5.4.19 | SLG_13470 or MetaCyc_GI2Q_1360_MONOMER | -
R04282 | H(+) + H2O + 4-Imidazolone-5-propanoate ⇌ H(+) + formyl-isoglutamine | intracellular | - | - | -
4-imidazolone-5-propanoate amidohydrolase | H(+) + H2O + 4-Imidazolone-5-propanoate ⇌ H(+) + N-formimidoyl-L-glutamate(1-) | intracellular | 3.5.2.7 | - | -
4,5-Dihydro-4-oxo-5-imidazolepropanoate hydro-lyase | H(+) + 4-Imidazolone-5-propanoate ⇌ H(+) + H2O + trans-urocanate | intracellular | 4.2.1.49 | - | -

Genes: SLG_01260, SLG_35210, MetaCyc_GI2Q_127_MONOMER, MetaCyc_GI2Q_3570_MONOMER, SLG_35200, MetaCyc_GI2Q_3569_MONOMER, SLG_02130, SLG_04260, MetaCyc_GI2Q_214_MONOMER, SLG_02540, MetaCyc_GI2Q_255_MONOMER, SLG_02560, MetaCyc_GI2Q_257_MONOMER, SLG_13470, MetaCyc_GI2Q_1360_MONOMER, SLG_02590, MetaCyc_GI2Q_260_MONOMER, SLG_02570, SLG_02550, MetaCyc_GI2Q_256_MONOMER, MetaCyc_GI2Q_258_MONOMER, MetaCyc_GI2Q_2489_MONOMER, MetaCyc_GI2Q_2941_MONOMER, MetaCyc_GI2Q_4039_MONOMER, MetaCyc_GI2Q_732_MONOMER, MetaCyc_GI2Q_767_MONOMER, MetaCyc_GI2Q_947_MONOMER, MetaCyc_GI2Q_958_MONOMER, MetaCyc_GI2Q_1150_MONOMER, MetaCyc_GI2Q_1211_MONOMER, MetaCyc_GI2Q_2761_MONOMER, MetaCyc_GI2Q_2872_MONOMER